Cysteine and methionine metabolism in Brevibacterium aurantiacum
Subsystem of KBase model GCF_001729525.1, a genome-scale metabolic model of Brevibacterium aurantiacum. It holds 17 reactions and 15 genes.
The model file names no subsystems; reactions are grouped by the subsystem or pathway that their identifiers have in BiGG, VMH, KEGG or MetaCyc, so a group may be only a fragment of its pathway.

- Acetyl-CoA + L-Serine → CoA + O-Acetyl-L-serine in the cytosol. acetyl-CoA:L-serine O-acetyltransferase (EC 2.3.1.30), encoded by BLSMQ_RS13445.
- H2S + O-Acetyl-L-serine → Acetate + L-Cysteine in the cytosol. O3-acetyl-L-serine:hydrogen-sulfide 2-amino-2-carboxyethyltransferase (EC 2.5.1.47, 2.5.1.65), encoded by BLSMQ_RS13450 or BLSMQ_RS01065.
- L-Cysteine + O-Acetyl-L-homoserine ⇌ Acetate + H+ + Cystathionine in the cytosol. O-Acetyl-L-homoserine succinate-lyase (adding cysteine) (EC 2.5.1.48), encoded by BLSMQ_RS15960.
- H2O + L-Cysteine → NH3 + Pyruvate + H+ + H2S in the cytosol. L-Cysteine hydrogen-sulfide-lyase (deaminating; pyruvate-forming) (EC 4.1.99.1, 4.4.1.1, 4.4.1.28), encoded by BLSMQ_RS17585.
- H2S + O-Succinyl-L-homoserine → Succinate + Homocysteine in the cytosol. O4-succinyl-L-homoserine:hydrogen sulfide S-(3-amino-3-carboxypropyl)transferase (EC 2.5.1.-, 2.5.1.48), encoded by BLSMQ_RS09525 and BLSMQ_RS10605.
- S-Adenosyl-L-methionine + Homocysteine → S-Adenosyl-homocysteine + L-Methionine + H+ in the cytosol. S-Adenosyl-L-methionine:L-homocysteine S-methyltransferase (EC 2.1.1.10), encoded by BLSMQ_RS04165.
- H2O + S-Adenosyl-homocysteine ⇌ Homocysteine + Adenosine in the cytosol. S-Adenosyl-L-homocysteine hydrolase (EC 3.3.1.1), encoded by BLSMQ_RS07475.
- Homocysteine + 5-Methyltetrahydropteroyltri-L-glutamate ⇌ L-Methionine + Tetrahydropteroyltri-L-glutamate in the cytosol. 5-Methyltetrahydropteroyltri-L-glutamate:L-homocysteine S-methyltransferase (EC 2.1.1.14), encoded by BLSMQ_RS07770 and BLSMQ_RS05370.
- H2O + ATP + L-Methionine → Phosphate + PPi + S-Adenosyl-L-methionine + H+ in the cytosol. ATP:L-methionine S-adenosyltransferase (EC 2.5.1.6), encoded by BLSMQ_RS11030.
- S-Adenosyl-L-methionine + H+ → CO2 + S-Adenosylmethioninamine in the cytosol. S-adenosyl-L-methionine carboxy-lyase [(5-deoxy-5-adenosyl)(3-aminopropyl)methylsulfonium-forming] (EC 4.1.1.50), no gene assigned.
- Putrescine + S-Adenosylmethioninamine → H+ + 5-Methylthioadenosine + Spermidine in the cytosol. S-Adenosylmethioninamine:putrescine 3-aminopropyltransferase (EC 2.5.1.16), encoded by BLSMQ_RS04455.
- H2O + L-Methionine + trdox ⇌ L-Methionine S-oxide + trdrd in the cytosol. L-methionine:oxidized-thioredoxin S-oxidoreductase (EC 1.8.4.13, 1.8.4.14), encoded by BLSMQ_RS04870.
- H2S2O3 + O-Acetyl-L-homoserine + trdrd → Acetate + H+ + Sulfite + Homocysteine + trdox in the cytosol. O-acetyl-L-homoserine acetate-lyase (L-homocysteine forming), encoded by BLSMQ_RS09525 and BLSMQ_RS10605.
- Homocysteine + 5-Methyltetrahydrofolate → L-Methionine + Tetrahydrofolate in the cytosol. 5-Methyltetrahydrofolate:L-homocysteine S-methyltransferase (EC 2.1.1.13), no gene assigned.
- H2S + O-Acetyl-L-homoserine → Acetate + Homocysteine in the cytosol. O-acetyl-L-homoserine:hydrogen sulfide S-(3-amino-3-carboxypropyl)transferase (EC 2.5.1.49, 4.2.99.10), encoded by BLSMQ_RS09525 and BLSMQ_RS10605.
- H2O + O-Succinyl-L-homoserine → NH3 + Succinate + H+ + 2-Oxobutyrate in the cytosol. O-Succinyl-L-homoserine succinate-lyase (deaminating; 2-oxobutanoate-forming) (EC 2.5.1.48, 4.3.1.-), encoded by BLSMQ_RS15960.
- Acetyl-CoA + L-Homoserine → CoA + O-Acetyl-L-homoserine in the cytosol. Acetyl-CoA:L-homoserine O-acetyltransferase (EC 2.3.1.31), encoded by BLSMQ_RS10600.